Gut microbiome atlas model msp_0003: Fatty acid elongation
Organism: Bacteroides cellulosilyticus (metagenomic species pangenome msp_0003)
8 reactions.
The model file names no subsystems; reactions are grouped by the subsystem or pathway that their identifiers have in BiGG, VMH, KEGG or MetaCyc, so a group may be only a fragment of its pathway.

1. Acetyl-CoA:acetyl-CoA C-acetyltransferase, EC 2.3.1.9, 2.3.1.16
   CoA + 3-Oxohexanoyl-CoA → Acetyl-CoA + Butyryl-CoA  (cytosol)

2. (S)-3-Hydroxydodecanoyl-CoA hydro-lyase, EC 4.2.1.17, 4.2.1.74
   (S)-3-Hydroxydodecanoyl-CoA ⇌ H2O + (2E)-Dodecenoyl-CoA  (cytosol)

3. (S)-3-Hydroxyhexadecanoyl-CoA hydro-lyase, EC 4.2.1.17, 4.2.1.74
   (S)-3-Hydroxyhexadecanoyl-CoA ⇌ H2O + (2E)-Hexadecenoyl-CoA  (cytosol)

4. (S)-3-Hydroxytetradecanoyl-CoA hydro-lyase, EC 4.2.1.17, 4.2.1.74
   (S)-3-Hydroxytetradecanoyl-CoA ⇌ H2O + (2E)-Tetradecenoyl-CoA  (cytosol)

5. (S)-Hydroxydecanoyl-CoA hydro-lyase, EC 4.2.1.17, 4.2.1.74
   (S)-Hydroxydecanoyl-CoA ⇌ H2O + (2E)-Decenoyl-CoA  (cytosol)

6. (S)-Hydroxyoctanoyl-CoA hydro-lyase, EC 4.2.1.17, 4.2.1.74
   (S)-Hydroxyoctanoyl-CoA ⇌ H2O + (2E)-Octenoyl-CoA  (cytosol)

7. (S)-Hydroxyhexanoyl-CoA hydro-lyase, EC 4.2.1.17, 4.2.1.74
   (S)-Hydroxyhexanoyl-CoA ⇌ H2O + (2E)-Hexenoyl-CoA  (cytosol)

8. (3R)-3-Hydroxyacyl-CoA:NADP+ oxidoreductase, EC 1.1.1.36
   NADPH + H+ + 3-Oxoacyl-CoA → NADP + (R)-3-Hydroxyacyl-CoA  (cytosol)